# Cardiolipin Biosynthesis CL(22:6(4Z,7Z,10Z,13Z,16Z,19Z)/14:0/20:3(11Z,14Z,17Z)/22:5(4Z,7Z,10Z,13Z,16Z)) (SMP0673978)

Organism: Rattus norvegicus
Category: Metabolite Pathway / Metabolic

## Description
Cardiolipin (CL) is an important component of the inner mitochondrial membrane where it constitutes about 20% of the total lipid composition. It is essential for the optimal function of numerous enzymes that are involved in mitochondrial energy metabolism (Wikipedia). Cardiolipin biosynthesis occurs mainly in the mitochondria, but there also exists an alternative synthesis route for CDP-diacylglycerol that takes place in the endoplasmic reticulum. This second route may supplement this pathway. All membrane-localized enzymes are coloured dark green in the image. First, dihydroxyacetone phosphate (or glycerone phosphate) from glycolysis is used by the cytosolic enzyme glycerol-3-phosphate dehydrogenase [NAD(+)] to synthesize sn-glycerol 3-phosphate. Second, the mitochondrial outer membrane enzyme glycerol-3-phosphate acyltransferase esterifies an acyl-group to the sn-1 position of sn-glycerol 3-phosphate to form 1-acyl-sn-glycerol 3-phosphate (lysophosphatidic acid or LPA). Third, the enzyme 1-acyl-sn-glycerol-3-phosphate acyltransferase converts LPA into phosphatidic acid (PA or 1,2-diacyl-sn-glycerol 3-phosphate) by esterifying an acyl-group to the sn-2 position of the glycerol backbone. PA is then transferred to the inner mitochondrial membrane to continue cardiolipin synthesis. Fourth, magnesium-dependent phosphatidate cytidylyltransferase catalyzes the conversion of PA into CDP-diacylglycerol. Fifth, CDP-diacylglycerol--glycerol-3-phosphate 3-phosphatidyltransferase synthesizes phosphatidylglycerophosphate (PGP). Sixth, phosphatidylglycerophosphatase and protein-tyrosine phosphatase dephosphorylates PGP to form phosphatidylglycerol (PG). Last, cardiolipin synthase catalyzes the synthesis of cardiolipin by transferring a phosphatidyl group from a second CDP-diacylglycerol to PG. It requires a divalent metal cation cofactor.

## References
PMID 15057822, PMID 22673903, PMID 15489334, PMID 15632090